One subsystem of AGORA2 Ruminococcaceae nov ERR1022442, a genome-scale metabolic model of Ruminococcaceae nov ERR1022442, version 2.01: 8 reactions and 8 genes.

reaction | equation | compartment | EC | gene rule | PMID
aconitase (half-reaction A, Citrate hydro-lyase) | Citrate ⇌ cis-Aconitate + Water | cytosol | 4.2.1.3 | ERR1022442.contigs.RAST.CDS.2615 and unknown gene | -
aconitase (half-reaction B, Isocitrate hydro-lyase) | cis-Aconitate + Water ⇌ Isocitrate | cytosol | 4.2.1.3 | unknown gene and ERR1022442.contigs.RAST.CDS.2615 | -
fumarate reductase | Fumarate + Menaquinol 8 → Menaquinone 8 + Succinate | cytosol | 1.3.99.1 | - | -
fumarate reductase | 2-Demethylmenaquinol 8 + Fumarate → 2-Demethylmenaquinone 8 + Succinate | cytosol | 1.3.99.1 | - | -
fumarate reductase | Fumarate + Ubiquinol-8 → Ubiquinone-8 + Succinate | cytosol | 1.3.99.1 | - | -
Fumarase | Fumarate + Water ⇌ L-malate | cytosol | 4.2.1.2 | ERR1022442.contigs.RAST.CDS.339 or ERR1022442.contigs.RAST.CDS.1956 | -
Oxaloacetate synthase, reversible | Citrate + Coenzyme A + proton ⇌ Acetyl-CoA + Water + Oxaloacetate | cytosol | 2.3.3.1, 2.3.3.3, 4.1.3.7 | ERR1022442.contigs.RAST.CDS.2201 | -
2-oxoglutarate synthase (rev) | Carbon dioxide + Reduced ferredoxin + Succinyl-CoA ⇌ 2-Oxoglutarate + Coenzyme A + Oxidized ferredoxin + proton | cytosol | 1.2.7.3 | ERR1022442.contigs.RAST.CDS.49 or ERR1022442.contigs.RAST.CDS.51 or ERR1022442.contigs.RAST.CDS.50 or ERR1022442.contigs.RAST.CDS.48 | -

Subsystem: Citric acid cycle